Pathway: Metabolic pathways - Citrobacter sedlakii (part 5 of 10)
KEGG pathway csed01100
Organism: Citrobacter sedlakii (Prokaryotes > Bacteria > Enterobacteria > Citrobacter)
Derived from the reference map by orthology, which does not show that the pathway is active here.

Galactose degradation, Leloir pathway, galactose => alpha-D-glucose-1P (module M00632, complete in this genome):
3. alpha-D-Galactose 1-phosphate + UDP-glucose <=> UDP-alpha-D-galactose + D-Glucose 1-phosphate. UDP-glucose + alpha-D-Galactose 1-phosphate <=> D-Glucose 1-phosphate + UDP-alpha-D-galactose (R00955, EC 2.7.7.12). Catalysed by UDPglucose--hexose-1-phosphate uridylyltransferase: galT (JY391_14595).
4. UDP-alpha-D-galactose <=> UDP-glucose. UDP-glucose <=> UDP-alpha-D-galactose (R00291, EC 5.1.3.2). Catalysed by UDP-glucose 4-epimerase: galE (JY391_08580), galE (JY391_14590).

Dissimilatory nitrate reduction, nitrate => ammonia (module M00530, complete in this genome):
1. Nitrate <=> Nitrite. Nitrite + Acceptor + H2O <=> Nitrate + Reduced acceptor (R00798, EC 1.7.99.-). Catalysed by nitrate reductase / nitrite oxidoreductase, alpha subunit: JY391_11065; nitrate reductase / nitrite oxidoreductase, beta subunit: narH (JY391_10110), narH (JY391_11060); assimilatory nitrate reductase catalytic subunit: JY391_10080; nitrate reductase gamma subunit: narI (JY391_10120), narI (JY391_11050); nitrate reductase (cytochrome): napA (JY391_07735); nitrate reductase (cytochrome), electron transfer subunit: napB (JY391_07750). Alternatively: Nitrate + Hydroquinone <=> Nitrite + Quinone + H2O (R09497, EC 1.7.5.1). Catalysed by nitrate reductase / nitrite oxidoreductase, alpha subunit: JY391_11065; nitrate reductase / nitrite oxidoreductase, beta subunit: narH; nitrate reductase gamma subunit: narI. Alternatively: 2 Ferrocytochrome + Nitrate <=> 2 Ferricytochrome + Nitrite + H2O (R03071, EC 1.9.6.1). Catalysed by nitrate reductase (cytochrome): napA.
2. Nitrite <=> Ammonia. Ammonia + 3 NAD+ + 2 H2O <=> Nitrite + 3 NADH + 3 H+ (R00787, EC 1.7.1.15, 1.7.1.4). Catalysed by nitrite reductase [NAD(P)H]: nirD (JY391_10075); nitrite reductase (NADH) large subunit: nirB (JY391_02000); nitrite reductase (NADH) small subunit: nirD (JY391_01995).

Catechol ortho-cleavage, catechol => 3-oxoadipate (module M00568, complete in this genome):
1. Catechol <=> cis,cis-Muconate. Catechol + Oxygen <=> cis,cis-Muconate (R00817, EC 1.13.11.1). Catalysed by catechol 1,2-dioxygenase: catA (JY391_11095).
2. cis,cis-Muconate <=> (S)-5-Oxo-2,5-dihydrofuran-2-acetate (R06989, EC 5.5.1.1). Catalysed by muconate cycloisomerase: JY391_11085.
3. (S)-5-Oxo-2,5-dihydrofuran-2-acetate <=> 2-Oxo-2,3-dihydrofuran-5-acetate (R06990, EC 5.3.3.4). Catalysed by muconolactone D-isomerase: catC (JY391_11090).
4. 2-Oxo-2,3-dihydrofuran-5-acetate <=> 3-Oxoadipate. 2-Oxo-2,3-dihydrofuran-5-acetate + H2O <=> 3-Oxoadipate (R02991, EC 3.1.1.24). Catalysed by 3-oxoadipate enol-lactonase: pcaD (JY391_10675).

Leucine biosynthesis, 2-oxoisovalerate => 2-oxoisocaproate (module M00432, complete in this genome):
1. 3-Methyl-2-oxobutanoic acid + Acetyl-CoA <=> alpha-Isopropylmalate. alpha-Isopropylmalate + CoA <=> Acetyl-CoA + 3-Methyl-2-oxobutanoic acid + H2O (R01213, EC 2.3.3.13). Catalysed by 2-isopropylmalate synthase: leuA (JY391_17955).
2. alpha-Isopropylmalate => (2R,3S)-3-Isopropylmalate. alpha-Isopropylmalate <=> 2-Isopropylmaleate + H2O (R03968, EC 4.2.1.33). Catalysed by 3-isopropylmalate/(R)-2-methylmalate dehydratase large subunit: leuC (JY391_17965); 3-isopropylmalate/(R)-2-methylmalate dehydratase small subunit: leuD (JY391_17970). Then: (2R,3S)-3-Isopropylmalate <=> 2-Isopropylmaleate + H2O (R04001, EC 4.2.1.33). Catalysed by 3-isopropylmalate/(R)-2-methylmalate dehydratase large subunit: leuC; 3-isopropylmalate/(R)-2-methylmalate dehydratase small subunit: leuD.
3. (2R,3S)-3-Isopropylmalate <=> 4-Methyl-2-oxopentanoate. (2R,3S)-3-Isopropylmalate + NAD+ <=> (2S)-2-Isopropyl-3-oxosuccinate + NADH + H+ (R04426, EC 1.1.1.85). Catalysed by 3-isopropylmalate dehydrogenase: leuB (JY391_17960). Then: 4-Methyl-2-oxopentanoate + CO2 <=> (2S)-2-Isopropyl-3-oxosuccinate (R01652). Non-enzymatic.

Fatty acid biosynthesis, initiation (module M00082, complete in this genome):
1. Acetyl-CoA <=> Malonyl-CoA. ATP + Acetyl-CoA + HCO3- <=> ADP + Orthophosphate + Malonyl-CoA (R00742, EC 6.4.1.2). Catalysed by acetyl-CoA carboxylase, biotin carboxylase subunit: accC (JY391_02525); acetyl-CoA carboxylase carboxyl transferase subunit alpha: accA (JY391_17410); acetyl-CoA carboxylase carboxyl transferase subunit beta: accD (JY391_07250); acetyl-CoA carboxylase biotin carboxyl carrier protein: accB (JY391_02530).
2. Malonyl-CoA <=> Malonyl-[acyl-carrier protein]. Malonyl-CoA + Acyl-carrier protein <=> CoA + Malonyl-[acyl-carrier protein] (R01626, EC 2.3.1.39). Catalysed by [acyl-carrier-protein] S-malonyltransferase: fabD (JY391_09800).
3. From the substrate of step 1: Acetyl-CoA <=> Acetyl-[acyl-carrier protein]. Reaction R01624. No gene is listed for this step.
4. Acetyl-[acyl-carrier protein] + Malonyl-[acyl-carrier protein] <=> Acetoacetyl-[acp]. Reaction R04355 (JY391_01405, fabB, JY391_01390, fabF, JY391_20335), as in step 1 of module M00083.
* Alternative to steps 3-4: Acetyl-CoA + Malonyl-[acyl-carrier protein] <=> Acetoacetyl-[acp]. Acetyl-CoA + Malonyl-[acyl-carrier protein] <=> Acetoacetyl-[acp] + CoA + CO2 (R10707, EC 2.3.1.180). Catalysed by 3-oxoacyl-[acyl-carrier-protein] synthase III: fabH (JY391_09795).

Pyruvate oxidation, pyruvate => acetyl-CoA (module M00307, complete in this genome):
1. Pyruvate + Thiamin diphosphate => 2-(alpha-Hydroxyethyl)thiamine diphosphate. Pyruvate + Thiamin diphosphate <=> 2-(alpha-Hydroxyethyl)thiamine diphosphate + CO2 (R00014, EC 1.2.4.1, 2.2.1.6). Catalysed by pyruvate dehydrogenase E1 component: aceE (JY391_17760); acetolactate synthase I/II/III large subunit: ilvB, ilvI, JY391_22215; acetolactate synthase I/III small subunit: ilvN; acetolactate synthase II small subunit: ilvM.
2. 2-(alpha-Hydroxyethyl)thiamine diphosphate + Enzyme N6-(lipoyl)lysine <=> [Dihydrolipoyllysine-residue acetyltransferase] S-acetyldihydrolipoyllysine + Thiamin diphosphate (R03270, EC 1.2.4.1). Catalysed by pyruvate dehydrogenase E1 component: aceE.
3. [Dihydrolipoyllysine-residue acetyltransferase] S-acetyldihydrolipoyllysine => Acetyl-CoA + Enzyme N6-(dihydrolipoyl)lysine. Acetyl-CoA + Enzyme N6-(dihydrolipoyl)lysine <=> CoA + [Dihydrolipoyllysine-residue acetyltransferase] S-acetyldihydrolipoyllysine (R02569, EC 2.3.1.12). Catalysed by pyruvate dehydrogenase E2 component (dihydrolipoyllysine-residue acetyltransferase): aceF (JY391_17755).
* Alternative to steps 1-3: Pyruvate <=> Acetyl-CoA. Pyruvate + CoA + NAD+ <=> Acetyl-CoA + CO2 + NADH + H+ (R00209, EC 1.2.1.104). Catalysed by pyruvate dehydrogenase E1 component: aceE; dihydrolipoyl dehydrogenase: lpdA; pyruvate dehydrogenase E2 component (dihydrolipoyllysine-residue acetyltransferase): aceF. Alternatively: 2 Reduced ferredoxin + Acetyl-CoA + CO2 + 2 H+ <=> 2 Oxidized ferredoxin + Pyruvate + CoA (R01196, EC 1.2.7.1). Catalysed by pyruvate-ferredoxin/flavodoxin oxidoreductase: nifJ (JY391_10720). Alternatively: Pyruvate + CoA + Oxidized flavodoxin <=> Acetyl-CoA + CO2 + Reduced flavodoxin (R10866, EC 1.2.8.1). Catalysed by pyruvate-ferredoxin/flavodoxin oxidoreductase: nifJ.
4. Enzyme N6-(dihydrolipoyl)lysine <=> Enzyme N6-(lipoyl)lysine. Reaction R07618 (lpdA), as in step 6 of module M00009.

Lipoic acid biosynthesis, plants and bacteria, octanoyl-ACP => dihydrolipoyl-E2/H (module M00881, complete in this genome):
1. Octanoyl-[acp] <=> [Lipoyl-carrier protein E2]-N6-octanoyl-L-lysine. Octanoyl-[acp] + Lipoyl-carrier protein E2 <=> [Lipoyl-carrier protein E2]-N6-octanoyl-L-lysine + Acyl-carrier protein (R12427, EC 2.3.1.181). Catalysed by lipoyl(octanoyl) transferase: lipB (JY391_15205).
2. [Lipoyl-carrier protein E2]-N6-octanoyl-L-lysine <=> Enzyme N6-(dihydrolipoyl)lysine. [Lipoyl-carrier protein E2]-N6-octanoyl-L-lysine + [Fe-S] cluster scaffold protein carrying a [4Fe-4S]2+ cluster + 2 S-Adenosyl-L-methionine + 2 Reduced [2Fe-2S] ferredoxin + 8 H+ <=> Enzyme N6-(dihydrolipoyl)lysine + [Fe-S] cluster scaffold protein + 2 Hydrogen sulfide + 4 Fe2+ + 2 L-Methionine + 2 5'-Deoxyadenosine + 2 Oxidized [2Fe-2S] ferredoxin (R12423, EC 2.8.1.8). Catalysed by lipoyl synthase: lipA (JY391_15215).
3. From the substrate of step 1: Octanoyl-[acp] <=> [Glycine cleavage system H]-N6-octanoyl-L-lysine. Octanoyl-[acp] + Glycine cleavage system H <=> [Glycine cleavage system H]-N6-octanoyl-L-lysine + Acyl-carrier protein (R12428, EC 2.3.1.181). Catalysed by lipoyl(octanoyl) transferase: lipB.
4. [Glycine cleavage system H]-N6-octanoyl-L-lysine <=> Dihydrolipoylprotein. [Glycine cleavage system H]-N6-octanoyl-L-lysine + [Fe-S] cluster scaffold protein carrying a [4Fe-4S]2+ cluster + 2 S-Adenosyl-L-methionine + 2 Reduced [2Fe-2S] ferredoxin + 8 H+ <=> Dihydrolipoylprotein + [Fe-S] cluster scaffold protein + 2 Hydrogen sulfide + 4 Fe2+ + 2 L-Methionine + 2 5'-Deoxyadenosine + 2 Oxidized [2Fe-2S] ferredoxin (R12424, EC 2.8.1.8). Catalysed by lipoyl synthase: lipA.

Thiamine salvage pathway, HMP/HET => TMP (module M00899, complete in this genome):
1. 5-(2-Hydroxyethyl)-4-methylthiazole <=> 4-Methyl-5-(2-phosphooxyethyl)thiazole. ATP + 5-(2-Hydroxyethyl)-4-methylthiazole <=> ADP + 4-Methyl-5-(2-phosphooxyethyl)thiazole (R04448, EC 2.7.1.50). Catalysed by hydroxyethylthiazole kinase: thiM (JY391_08325).
2. New starting compound: 4-Amino-5-hydroxymethyl-2-methylpyrimidine <=> 4-Amino-2-methyl-5-(phosphooxymethyl)pyrimidine. ATP + 4-Amino-5-hydroxymethyl-2-methylpyrimidine <=> ADP + 4-Amino-2-methyl-5-(phosphooxymethyl)pyrimidine (R03471, EC 2.7.1.49). Catalysed by hydroxymethylpyrimidine/phosphomethylpyrimidine kinase: thiD.
3. 4-Amino-2-methyl-5-(phosphooxymethyl)pyrimidine <=> 4-Amino-5-hydroxymethyl-2-methylpyrimidine diphosphate. Reaction R04509 (thiD), as in step 7 of module M00127.
4. 4-Amino-5-hydroxymethyl-2-methylpyrimidine diphosphate + 4-Methyl-5-(2-phosphooxyethyl)thiazole <=> Thiamin monophosphate. 4-Amino-5-hydroxymethyl-2-methylpyrimidine diphosphate + 4-Methyl-5-(2-phosphooxyethyl)thiazole <=> Diphosphate + Thiamin monophosphate (R03223, EC 2.5.1.3). Catalysed by thiamine-phosphate pyrophosphorylase: thiE.

dTDP-D-Fuc4NAc biosynthesis, Glc-1P => dTDP-D-Fuc4NAc (module M01025, complete in this genome):
1. D-Glucose 1-phosphate <=> dTDP-glucose. dTTP + D-Glucose 1-phosphate <=> Diphosphate + dTDP-glucose (R02328, EC 2.7.7.24). Catalysed by glucose-1-phosphate thymidylyltransferase: rfbA (JY391_22105).
2. dTDP-glucose <=> dTDP-4-oxo-6-deoxy-D-glucose. dTDP-glucose <=> dTDP-4-oxo-6-deoxy-D-glucose + H2O (R06513, EC 4.2.1.46). Catalysed by dTDP-glucose 4,6-dehydratase: rffG (JY391_22110).
3. dTDP-4-oxo-6-deoxy-D-glucose <=> dTDP-4-amino-4,6-dideoxy-D-galactose. dTDP-4-amino-4,6-dideoxy-D-galactose + 2-Oxoglutarate <=> dTDP-4-oxo-6-deoxy-D-glucose + L-Glutamate (R04438, EC 2.6.1.59). Catalysed by dTDP-4-amino-4,6-dideoxygalactose transaminase: rffA (JY391_22095).
4. dTDP-4-amino-4,6-dideoxy-D-galactose <=> dTDP-4-acetamido-4,6-dideoxy-alpha-D-galactose. Acetyl-CoA + dTDP-4-amino-4,6-dideoxy-D-galactose <=> CoA + dTDP-4-acetamido-4,6-dideoxy-alpha-D-galactose (R10142, EC 2.3.1.210). Catalysed by dTDP-4-amino-4,6-dideoxy-D-galactose acyltransferase: rffC (JY391_22100).

Serine biosynthesis, glycerate-3P => serine (module M00020, complete in this genome):
1. 3-Phospho-D-glycerate <=> 3-Phosphonooxypyruvate. 3-Phospho-D-glycerate + NAD+ <=> 3-Phosphonooxypyruvate + NADH + H+ (R01513, EC 1.1.1.95). Catalysed by D-3-phosphoglycerate dehydrogenase / 2-oxoglutarate reductase: JY391_01315, serA (JY391_03755).
2. 3-Phosphonooxypyruvate <=> O-Phospho-L-serine. O-Phospho-L-serine + 2-Oxoglutarate <=> 3-Phosphonooxypyruvate + L-Glutamate (R04173, EC 2.6.1.52). Catalysed by phosphoserine aminotransferase: serC.
3. O-Phospho-L-serine <=> L-Serine. O-Phospho-L-serine + H2O <=> L-Serine + Orthophosphate (R00582, EC 3.1.3.3). Catalysed by phosphoserine phosphatase: serB (JY391_03725).

Phenylalanine biosynthesis, chorismate => phenylpyruvate => phenylalanine (module M00024, complete in this genome):
1. Chorismate <=> Prephenate (R01715, EC 5.4.99.5). Catalysed by chorismate mutase / prephenate dehydratase: pheA (JY391_05650); chorismate mutase / prephenate dehydrogenase: tyrA (JY391_05640).
2. Prephenate <=> Phenylpyruvate. Prephenate <=> Phenylpyruvate + H2O + CO2 (R01373, EC 4.2.1.51). Catalysed by chorismate mutase / prephenate dehydratase: pheA.
3. Phenylpyruvate <=> L-Phenylalanine. L-Phenylalanine + 2-Oxoglutarate <=> Phenylpyruvate + L-Glutamate (R00694, EC 2.6.1.1, 2.6.1.57, 2.6.1.9). Catalysed by aspartate aminotransferase: aspC (JY391_13560); histidinol-phosphate aminotransferase: hisC; aromatic-amino-acid transaminase: tyrB (JY391_20770).

Tyrosine biosynthesis, chorismate => HPP => tyrosine (module M00025, complete in this genome):
1. Chorismate <=> Prephenate. Reaction R01715 (pheA, tyrA), as in step 1 of module M00024.
2. Prephenate <=> 3-(4-Hydroxyphenyl)pyruvate. Prephenate + NAD+ <=> 3-(4-Hydroxyphenyl)pyruvate + CO2 + NADH + H+ (R01728, EC 1.3.1.12). Catalysed by chorismate mutase / prephenate dehydrogenase: tyrA.
3. 3-(4-Hydroxyphenyl)pyruvate <=> L-Tyrosine. L-Tyrosine + 2-Oxoglutarate <=> 3-(4-Hydroxyphenyl)pyruvate + L-Glutamate (R00734, EC 2.6.1.1, 2.6.1.57, 2.6.1.9). Catalysed by aspartate aminotransferase: aspC; histidinol-phosphate aminotransferase: hisC; aromatic-amino-acid transaminase: tyrB.

Proline biosynthesis, glutamate => proline (module M00015, complete in this genome):
1. L-Glutamate <=> L-Glutamyl 5-phosphate. ATP + L-Glutamate <=> ADP + L-Glutamyl 5-phosphate (R00239, EC 2.7.2.11). Catalysed by glutamate 5-kinase: proB (JY391_17195).
2. L-Glutamyl 5-phosphate <=> L-Glutamate 5-semialdehyde. L-Glutamate 5-semialdehyde + Orthophosphate + NADP+ <=> L-Glutamyl 5-phosphate + NADPH + H+ (R03313, EC 1.2.1.41). Catalysed by glutamate-5-semialdehyde dehydrogenase: proA (JY391_17190).
3. L-Glutamate 5-semialdehyde <=> (S)-1-Pyrroline-5-carboxylate. L-Glutamate 5-semialdehyde <=> (S)-1-Pyrroline-5-carboxylate + H2O (R03314). Non-enzymatic.
4. (S)-1-Pyrroline-5-carboxylate <=> L-Proline. L-Proline + NADP+ <=> (S)-1-Pyrroline-5-carboxylate + NADPH + H+ (R01251, EC 1.5.1.2). Catalysed by pyrroline-5-carboxylate reductase: proC (JY391_16765).

UDP-Glc biosynthesis, Glc => UDP-Glc (module M00549, complete in this genome):
1. alpha-D-Glucose <=> alpha-D-Glucose 6-phosphate. Reaction R01786 (glk), as in step 1 of module M00001.
2. alpha-D-Glucose 6-phosphate <=> D-Glucose 1-phosphate. D-Glucose 1-phosphate <=> alpha-D-Glucose 6-phosphate (R00959, EC 5.4.2.2). Catalysed by phosphoglucomutase: pgm (JY391_14945).
3. D-Glucose 1-phosphate <=> UDP-glucose. UTP + D-Glucose 1-phosphate <=> Diphosphate + UDP-glucose (R00289, EC 2.7.7.9). Catalysed by UTP--glucose-1-phosphate uridylyltransferase: galF (JY391_08545), galU (JY391_10165).

Betaine biosynthesis, choline => betaine (module M00555, complete in this genome):
1. Choline <=> Betaine aldehyde. Choline + Acceptor <=> Betaine aldehyde + Reduced acceptor (R01025, EC 1.1.99.1). Catalysed by choline dehydrogenase: betA (JY391_15510).
2. Betaine aldehyde <=> Betaine. Betaine aldehyde + NAD+ + H2O <=> Betaine + NADH + 2 H+ (R02565, EC 1.2.1.8). Catalysed by betaine-aldehyde dehydrogenase: betB (JY391_15505). Alternatively: Betaine aldehyde + NADP+ + H2O <=> Betaine + NADPH + 2 H+ (R02566, EC 1.2.1.8). Catalysed by betaine-aldehyde dehydrogenase: betB.

Phosphatidylethanolamine (PE) biosynthesis, PA => PS => PE (module M00093, complete in this genome):
1. Phosphatidate <=> CDP-diacylglycerol. CTP + Phosphatidate <=> Diphosphate + CDP-diacylglycerol (R01799, EC 2.7.7.41). Catalysed by phosphatidate cytidylyltransferase: JY391_10765, cdsA (JY391_17460).
2. CDP-diacylglycerol <=> Phosphatidylserine. CDP-diacylglycerol + L-Serine <=> CMP + Phosphatidylserine (R01800, EC 2.7.8.8). Catalysed by CDP-diacylglycerol---serine O-phosphatidyltransferase: pssA (JY391_05715).
3. Phosphatidylserine <=> Phosphatidylethanolamine. Phosphatidylserine <=> Phosphatidylethanolamine + CO2 (R02055, EC 4.1.1.65). Catalysed by phosphatidylserine decarboxylase: psd (JY391_19985).

Arginine biosynthesis, ornithine => arginine (module M00844, complete in this genome):
1. Carbamoyl phosphate + L-Ornithine <=> L-Citrulline. Carbamoyl phosphate + L-Ornithine <=> Orthophosphate + L-Citrulline (R01398, EC 2.1.3.3). Catalysed by ornithine carbamoyltransferase: argF (JY391_19445), argF (JY391_19465).
2. L-Citrulline + L-Aspartate <=> N-(L-Arginino)succinate. ATP + L-Citrulline + L-Aspartate <=> AMP + Diphosphate + N-(L-Arginino)succinate (R01954, EC 6.3.4.5). Catalysed by argininosuccinate synthase: argG (JY391_02950).
3. N-(L-Arginino)succinate <=> L-Arginine + Fumarate. N-(L-Arginino)succinate <=> Fumarate + L-Arginine (R01086, EC 4.3.2.1). Catalysed by argininosuccinate lyase: argH (JY391_21275).

Sulfoquinovose degradation, sulfoglycolytic Embden-Meyerhof pathway, beta-sulfoquinovose => (S)-DHPS (module M01049, complete in this genome):
1. 6-Sulfo-beta-D-quinovose <=> 6-Deoxy-6-sulfo-D-fructose (R10765, EC 5.3.1.31). Catalysed by sulfoquinovose isomerase: yihS (JY391_21710).
2. 6-Deoxy-6-sulfo-D-fructose <=> 6-Deoxy-6-sulfo-D-fructose 1-phosphate. ATP + 6-Deoxy-6-sulfo-D-fructose <=> ADP + 6-Deoxy-6-sulfo-D-fructose 1-phosphate (R10970, EC 2.7.1.184). Catalysed by sulfofructose kinase: JY391_21695.
3. 6-Deoxy-6-sulfo-D-fructose 1-phosphate <=> (2S)-3-Sulfolactaldehyde. 6-Deoxy-6-sulfo-D-fructose 1-phosphate <=> Glycerone phosphate + (2S)-3-Sulfolactaldehyde (R10760, EC 4.1.2.57). Catalysed by sulfofructosephosphate aldolase: yihT (JY391_21705).
4. (2S)-3-Sulfolactaldehyde <=> (2S)-2,3-Dihydroxypropane-1-sulfonate. (2S)-2,3-Dihydroxypropane-1-sulfonate + NAD+ <=> (2S)-3-Sulfolactaldehyde + NADH + H+ (R10719, EC 1.1.1.373). Catalysed by 4-hydroxybutyrate dehydrogenase / sulfolactaldehyde 3-reductase: yihU (JY391_21700).

GDP-Man biosynthesis, Fru-6P => GDP-Man (module M01000, complete in this genome):
1. D-Fructose 6-phosphate <=> D-Mannose 6-phosphate. D-Mannose 6-phosphate <=> D-Fructose 6-phosphate (R00772, EC 5.3.1.8). Catalysed by mannose-6-phosphate isomerase: manA (JY391_11655).
2. D-Mannose 6-phosphate <=> D-Mannose 1-phosphate (R01818, EC 5.4.2.8). Catalysed by phosphomannomutase: cpsG (JY391_08515).
3. D-Mannose 1-phosphate <=> GDP-mannose. GTP + D-Mannose 1-phosphate <=> Diphosphate + GDP-mannose (R00885, EC 2.7.7.13). Catalysed by mannose-1-phosphate guanylyltransferase: cpsB (JY391_08510).

Cysteine biosynthesis, serine => cysteine (module M00021, complete in this genome):
1. L-Serine <=> O-Acetyl-L-serine. L-Serine + Acetyl-CoA <=> O-Acetyl-L-serine + CoA (R00586, EC 2.3.1.30). Catalysed by serine O-acetyltransferase: cysE (JY391_00670).
2. O-Acetyl-L-serine + Hydrogen sulfide <=> L-Cysteine. O-Acetyl-L-serine + Hydrogen sulfide <=> L-Cysteine + Acetate (R00897, EC 2.5.1.47). Catalysed by cysteine synthase: cysK (JY391_06930), JY391_16435.

C10-C20 isoprenoid biosynthesis, bacteria (module M00364, complete in this genome):
1. Dimethylallyl diphosphate + Isopentenyl diphosphate <=> Geranyl diphosphate. Dimethylallyl diphosphate + Isopentenyl diphosphate <=> Diphosphate + Geranyl diphosphate (R01658, EC 2.5.1.1). Catalysed by farnesyl diphosphate synthase: ispA (JY391_16565).
2. Geranyl diphosphate + Isopentenyl diphosphate <=> trans,trans-Farnesyl diphosphate. Geranyl diphosphate + Isopentenyl diphosphate <=> Diphosphate + trans,trans-Farnesyl diphosphate (R02003, EC 2.5.1.10). Catalysed by farnesyl diphosphate synthase: ispA.
3. trans,trans-Farnesyl diphosphate + Isopentenyl diphosphate <=> Geranylgeranyl diphosphate. Reaction R02061. No gene is listed for this step.

Glutathione biosynthesis, glutamate => glutathione (module M00118, complete in this genome):
1. L-Glutamate <=> gamma-L-Glutamyl-L-cysteine. ATP + L-Glutamate + L-Cysteine <=> ADP + Orthophosphate + gamma-L-Glutamyl-L-cysteine (R00894, EC 6.3.2.2). Catalysed by glutamate---cysteine ligase: gshA (JY391_05080); glutamate---cysteine ligase / carboxylate-amine ligase: JY391_15515.
2. gamma-L-Glutamyl-L-cysteine <=> Glutathione. ATP + gamma-L-Glutamyl-L-cysteine + Glycine <=> ADP + Orthophosphate + Glutathione (R00497, EC 6.3.2.3). Catalysed by glutathione synthase: gshB (JY391_18580).

Phosphate acetyltransferase-acetate kinase pathway, acetyl-CoA => acetate (module M00579, complete in this genome):
1. Acetyl-CoA <=> Acetyl phosphate. Acetyl-CoA + Orthophosphate <=> CoA + Acetyl phosphate (R00230, EC 2.3.1.8). Catalysed by phosphotransacetylase: pta (JY391_06755); phosphate acetyltransferase: pta (JY391_07375).
2. Acetyl phosphate <=> Acetate. ATP + Acetate <=> ADP + Acetyl phosphate (R00315, EC 2.7.2.1). Catalysed by acetate kinase: ackA (JY391_07380).

Glycogen degradation, glycogen => glucose-6P (module M00855, complete in this genome):
1. Starch <=> D-Glucose 1-phosphate. Starch + Orthophosphate <=> Amylose + D-Glucose 1-phosphate (R02111, EC 2.4.1.1). Catalysed by glycogen phosphorylase: glgP (JY391_01735), malP (JY391_01815); 4-alpha-glucanotransferase: malQ (JY391_01820); glycogen debranching enzyme: glgX (JY391_01720).
2. D-Glucose 1-phosphate <=> D-Glucose 6-phosphate (R08639, EC 5.4.2.2). Catalysed by phosphoglucomutase: pgm.

Proline degradation, proline => glutamate (module M00970, complete in this genome):
1. L-Proline <=> (S)-1-Pyrroline-5-carboxylate. L-Proline + Quinone <=> (S)-1-Pyrroline-5-carboxylate + Hydroquinone (R01253, EC 1.5.5.2). Catalysed by RHH-type transcriptional regulator, proline utilization regulon repressor / proline dehydrogenase / delta 1-pyrroline-5-carboxylate dehydrogenase: putA (JY391_13255).
2. (S)-1-Pyrroline-5-carboxylate <=> L-Glutamate 5-semialdehyde. L-Glutamate 5-semialdehyde <=> (S)-1-Pyrroline-5-carboxylate + H2O (R03314). Non-enzymatic.
3. L-Glutamate 5-semialdehyde <=> L-Glutamate. L-Glutamate 5-semialdehyde + NADP+ + H2O <=> L-Glutamate + NADPH + H+ (R13148, EC 1.2.1.88). Catalysed by RHH-type transcriptional regulator, proline utilization regulon repressor / proline dehydrogenase / delta 1-pyrroline-5-carboxylate dehydrogenase: putA.

GDP-L-Fuc biosynthesis, GDP-Man => GDP-L-Fuc (module M01016, complete in this genome):
1. GDP-mannose <=> GDP-4-dehydro-6-deoxy-D-mannose. GDP-mannose <=> GDP-4-dehydro-6-deoxy-D-mannose + H2O (R00888, EC 4.2.1.47). Catalysed by GDPmannose 4,6-dehydratase: gmd (JY391_08490).
2. GDP-4-dehydro-6-deoxy-D-mannose <=> GDP-L-fucose. GDP-L-fucose + NADP+ <=> GDP-4-dehydro-6-deoxy-D-mannose + NADPH + H+ (R05692, EC 1.1.1.271). Catalysed by GDP-L-fucose synthase: JY391_08495.

UDP-ManNAcA biosynthesis, UDP-GlcNAc => UDP-ManNAcA (module M01014, complete in this genome):
1. UDP-N-acetyl-alpha-D-glucosamine <=> UDP-N-acetyl-D-mannosamine (R00420, EC 5.1.3.14). Catalysed by UDP-N-acetylglucosamine 2-epimerase (non-hydrolysing): wecB (JY391_22120).
2. UDP-N-acetyl-D-mannosamine <=> UDP-N-acetyl-D-mannosaminouronate. UDP-N-acetyl-D-mannosamine + 2 NAD+ + H2O <=> UDP-N-acetyl-D-mannosaminouronate + 2 NADH + 2 H+ (R03317, EC 1.1.1.336). Catalysed by UDP-N-acetyl-D-mannosaminuronic acid dehydrogenase: wecC (JY391_22115).

Cobalamin biosynthesis, anaerobic, uroporphyrinogen III => sirohydrochlorin => cobyrinate a,c-diamide (module M00924, partly present):
1. Uroporphyrinogen III <=> Precorrin 2. Reaction R03194 (cobA, hemX), as in step 6 of module M00846.
2. Precorrin 2 <=> Sirohydrochlorin. Reaction R03947 (cobA), as in step 7 of module M00846.
3. Sirohydrochlorin <=> Cobalt-sirohydrochlorin. Sirohydrochlorin + Cobalt ion <=> Cobalt-sirohydrochlorin + 2 H+ (R05807, EC 4.99.1.3). Catalysed by sirohydrochlorin cobaltochelatase: JY391_08865.
4. Cobalt-sirohydrochlorin <=> Cobalt-factor III. Cobalt-sirohydrochlorin + S-Adenosyl-L-methionine <=> Cobalt-factor III + S-Adenosyl-L-homocysteine (R05808, EC 2.1.1.151). Catalysed by precorrin-2/cobalt-factor-2 C20-methyltransferase: JY391_08870.
5. Cobalt-factor III <=> Cobalt-precorrin 4. S-Adenosyl-L-methionine + Cobalt-factor III + Reduced acceptor <=> S-Adenosyl-L-homocysteine + Cobalt-precorrin 4 + Acceptor (R11580, EC 2.1.1.272). Catalysed by precorrin-3B C17-methyltransferase / cobalt-factor III methyltransferase: JY391_08855.
6. Cobalt-precorrin 4 <=> Cobalt-precorrin 5A. Cobalt-precorrin 4 + S-Adenosyl-L-methionine <=> Cobalt-precorrin 5A + S-Adenosyl-L-homocysteine (R05810, EC 2.1.1.271). Catalysed by precorrin-4/cobalt-precorrin-4 C11-methyltransferase: JY391_08845.
7. Cobalt-precorrin 5A <=> Cobalt-precorrin 5B. Cobalt-precorrin 5A + H2O <=> Cobalt-precorrin 5B + Acetaldehyde (R07772, EC 3.7.1.12). Catalysed by cobalt-precorrin 5A hydrolase: cbiG (JY391_08850).
8. Cobalt-precorrin 5B <=> Cobalt-precorrin 6. Cobalt-precorrin 5B + S-Adenosyl-L-methionine <=> Cobalt-precorrin 6 + S-Adenosyl-L-homocysteine (R07773, EC 2.1.1.195). Catalysed by cobalt-precorrin-5B (C1)-methyltransferase: JY391_08830.
9. Cobalt-precorrin 6 <=> Cobalt-dihydro-precorrin 6. Cobalt-precorrin 6 + NADH + H+ <=> Cobalt-dihydro-precorrin 6 + NAD+ (R05812, EC 1.3.1.106). Catalysed by precorrin-6A/cobalt-precorrin-6A reductase: JY391_08860.
10. Cobalt-dihydro-precorrin 6 <=> Cobalt-precorrin 7. Cobalt-dihydro-precorrin 6 + S-Adenosyl-L-methionine <=> Cobalt-precorrin 7 + S-Adenosyl-L-homocysteine + CO2 (R07774, EC 2.1.1.196). Catalysed by cobalt-precorrin-6B (C15)-methyltransferase: JY391_08840.
11. Cobalt-precorrin 7 <=> Cobalt-precorrin 8. Cobalt-precorrin 7 + S-Adenosyl-L-methionine <=> Cobalt-precorrin 8 + S-Adenosyl-L-homocysteine (R07775, EC 2.1.1.289). Catalysed by cobalt-precorrin-7 (C5)-methyltransferase: JY391_08835.
12. Cobalt-precorrin 8 <=> Cobyrinate (R05814, EC 5.4.99.60). Catalysed by precorrin-8X/cobalt-precorrin-8 methylmutase: JY391_08825.
13. Cobyrinate <=> Cob(II)yrinate a,c diamide. Cobyrinate + 2 L-Glutamine + 2 ATP + 2 H2O <=> Cob(II)yrinate a,c diamide + 2 L-Glutamate + 2 ADP + 2 Orthophosphate (R05815, EC 6.3.5.11). Catalysed by cobyrinic acid a,c-diamide synthase: JY391_08815.

Reductive pentose phosphate cycle (Calvin cycle) (module M00165, partly present):
1. CO2 + D-Ribulose 1,5-bisphosphate <=> 3-Phospho-D-glycerate. Reaction R00024. No gene is listed for this step.
2. 3-Phospho-D-glycerate <=> 3-Phospho-D-glyceroyl phosphate. Reaction R01512 (pgk), as in step 7 of module M00001.
3. 3-Phospho-D-glyceroyl phosphate <=> D-Glyceraldehyde 3-phosphate. Reaction R01061 (gap, gapA), as in step 6 of module M00001.
4. D-Glyceraldehyde 3-phosphate <=> Glycerone phosphate. Reaction R01015 (tpiA), as in step 5 of module M00001.
5. D-Glyceraldehyde 3-phosphate + Glycerone phosphate <=> D-Fructose 1,6-bisphosphate. Reaction R01068 (fbaA, fbaB), as in step 4 of module M00001.
6. D-Fructose 1,6-bisphosphate <=> D-Fructose 6-phosphate. Reaction R00762 (yggF, glpX, fbp), as in step 8 of module M00003.
7. D-Fructose 6-phosphate + D-Glyceraldehyde 3-phosphate <=> D-Erythrose 4-phosphate + D-Xylulose 5-phosphate. Reaction R01067 (tkt, JY391_07360, JY391_07365, JY391_13715, JY391_13720, JY391_14360, JY391_14365, JY391_15445, JY391_15450), as in step 8 of module M00004.
8. D-Erythrose 4-phosphate + Glycerone phosphate <=> Sedoheptulose 1,7-bisphosphate. Sedoheptulose 1,7-bisphosphate <=> Glycerone phosphate + D-Erythrose 4-phosphate (R01829, EC 4.1.2.13). Catalysed by fructose-bisphosphate aldolase, class II: fbaA; fructose-bisphosphate aldolase, class I: fbaB.
9. From the product of step 7: D-Erythrose 4-phosphate + D-Fructose 6-phosphate <=> Sedoheptulose 7-phosphate + D-Glyceraldehyde 3-phosphate. Reaction R08575 (tal), as in step 7 of module M00004.
10. From the product of step 8: Sedoheptulose 1,7-bisphosphate <=> Sedoheptulose 7-phosphate. Reaction R01845. No gene is listed for this step.
11. Sedoheptulose 7-phosphate + D-Glyceraldehyde 3-phosphate <=> D-Ribose 5-phosphate + D-Xylulose 5-phosphate. Reaction R01641 (tkt, JY391_07360, JY391_07365, JY391_13715, JY391_13720, JY391_14360, JY391_14365, JY391_15445, JY391_15450), as in step 6 of module M00004.
12. D-Ribose 5-phosphate <=> D-Ribulose 5-phosphate. Reaction R01056 (rpiA), as in step 5 of module M00004.
13. From the product of step 11: D-Xylulose 5-phosphate <=> D-Ribulose 5-phosphate. Reaction R01529 (rpe), as in step 4 of module M00004.
14. D-Ribulose 5-phosphate <=> D-Ribulose 1,5-bisphosphate. ATP + D-Ribulose 5-phosphate <=> ADP + D-Ribulose 1,5-bisphosphate (R01523, EC 2.7.1.19). Catalysed by phosphoribulokinase: JY391_02050.

Reductive citrate cycle (Arnon-Buchanan cycle) (module M00173, partly present):
1. Acetyl-CoA <=> Pyruvate. Reaction R01196 (nifJ), as in the alternative to steps 1-3 of module M00307. Alternatively: Reaction R10866 (nifJ), as in the alternative to steps 1-3 of module M00307.
2. Pyruvate <=> Phosphoenolpyruvate. ATP + Pyruvate + H2O <=> AMP + Phosphoenolpyruvate + Orthophosphate (R00199, EC 2.7.9.2). Catalysed by pyruvate, water dikinase: ppsA (JY391_12085).
3. Phosphoenolpyruvate <=> Oxaloacetate. Orthophosphate + Oxaloacetate <=> H2O + Phosphoenolpyruvate + CO2 (R00345, EC 4.1.1.31). Catalysed by phosphoenolpyruvate carboxylase: ppc (JY391_21295).
4. Oxaloacetate <=> (S)-Malate. Reaction R00342 (mdh), as in step 10 of module M00009.
5. (S)-Malate <=> Fumarate. Reaction R01082 (fumD, fumB, JY391_14775, JY391_20460, fumC, JY391_18450), as in step 9 of module M00009.
6. Fumarate <=> Succinate. Reaction R02164 (sdhA, sdhB, sdhC, sdhD, frdA, frdB, frdC, frdD), as in step 8 of module M00009.
7. Succinate <=> Succinyl-CoA. Reaction R00405 (sucD, sucC), as in step 7 of module M00009.
8. Succinyl-CoA <=> 2-Oxoglutarate. Reaction R01197. No gene is listed for this step.
9. 2-Oxoglutarate <=> Isocitrate. Reaction R00267 (icd), as in step 3 of module M00009.
10. Isocitrate <=> cis-Aconitate. Reaction R01900 (acnB, acnA), as in step 2 of module M00009.
11. cis-Aconitate <=> Citrate. Reaction R01325 (acnB, acnA), as in step 2 of module M00009.
12. Citrate <=> (3S)-Citryl-CoA. Reaction R01322. No gene is listed for this step.
13. (3S)-Citryl-CoA <=> Oxaloacetate + Acetyl-CoA. Reaction R00354. No gene is listed for this step.

Methylaspartate cycle (module M00740, partly present):
1. Oxaloacetate + Acetyl-CoA <=> Citrate. Reaction R00351 (JY391_14835, prpC), as in step 1 of module M00009.
2. Citrate <=> cis-Aconitate. Reaction R01325 (acnB, acnA), as in step 2 of module M00009.
3. cis-Aconitate <=> Isocitrate. Reaction R01900 (acnB, acnA), as in step 2 of module M00009.
4. Isocitrate <=> Oxalosuccinate. Reaction R01899 (icd), as in step 3 of module M00009.
5. Oxalosuccinate <=> 2-Oxoglutarate. Reaction R00268 (icd), as in step 3 of module M00009.
6. 2-Oxoglutarate <=> L-Glutamate. L-Glutamate + NADP+ + H2O <=> 2-Oxoglutarate + Ammonia + NADPH + H+ (R00248, EC 1.4.1.13, 1.4.1.4). Catalysed by glutamate dehydrogenase (NADP+): gdhA (JY391_12370); glutamate synthase (NADPH) large chain: gltB (JY391_02755); glutamate synthase (NADPH) small chain: gltD (JY391_02750).
